Transport, extracellular in an organism or community that the file does not name
Subsystem of ML_bin_13_pep (JianfengLiu1/Biohydrogen_GEMs_iMeta), a genome-scale metabolic model of an organism or community that the file does not name. It holds 18 reactions and 10 genes.
The model file names no subsystems; reactions are grouped by the subsystem or pathway that their identifiers have in BiGG, VMH, KEGG or MetaCyc, so a group may be only a fragment of its pathway.

- Acetaldehyde [extracellular space] <=> Acetaldehyde [cytosol]. Acetaldehyde reversible transport, spontaneous (no gene).
- N-Acetylneuraminate [extracellular space] + H+ [extracellular space] => N-Acetylneuraminate [cytosol] + H+ [cytosol]. N-acetylneuraminate proton symport, encoded by ML_bin_13_GM001110.
- Benzoate [extracellular space] <=> Benzoate [cytosol]. Benzoate transport (diffusion), spontaneous (no gene).
- CO2 [extracellular space] <=> CO2 [cytosol]. CO2 transporter via diffusion, spontaneous (no gene).
- ATP [cytosol] + Deoxyribose [extracellular space] + H2O [cytosol] => ADP [cytosol] + Deoxyribose [cytosol] + H+ [cytosol] + Phosphate [cytosol]. Deoxyribose transport via ABC system, encoded by ML_bin_13_GM000328 and ML_bin_13_GM000423 and ML_bin_13_GM001790.
- Fe2+ [extracellular space] => Fe2+ [cytosol]. Iron  II  transport, encoded by ML_bin_13_GM000757 or ML_bin_13_GM000972.
- H2O [extracellular space] <=> H2O [cytosol]. H2O transport via diffusion, spontaneous (no gene).
- H+ [extracellular space] + Potassium [extracellular space] => H+ [cytosol] + Potassium [cytosol]. Potassium reversible transport  via proton symport, encoded by ML_bin_13_GM000319 or ML_bin_13_GM000933 or (ML_bin_13_GM000319 and ML_bin_13_GM000933).
- H+ [extracellular space] + Maltose [extracellular space] => H+ [cytosol] + Maltose [cytosol]. Maltose transport in via proton symport, encoded by ML_bin_13_GM001110.
- Ammonium [extracellular space] <=> Ammonium [cytosol]. Ammonia reversible transport, encoded by ML_bin_13_GM001747.
- H+ [extracellular space] + L-Proline [extracellular space] => H+ [cytosol] + L-Proline [cytosol]. L proline reversible transport via proton symport, encoded by ML_bin_13_GM001609.
- Sodium [extracellular space] + L-Proline [extracellular space] => Sodium [cytosol] + L-Proline [cytosol]. Na+/Proline-L symporter, encoded by ML_bin_13_GM001609.
- H+ [extracellular space] + Spermidine [cytosol] => H+ [cytosol] + Spermidine [extracellular space]. Spermidine transport in via proton antiport, no gene assigned.
Boundary reactions, extracellular space, both ways: L Arabinitol; D-Glyceraldehyde; Glycolate; Octadecenoate (n-C18:1).
Boundary reactions, cytosol, both ways: 4-Aminobutanal.